AGORA2 Lactobacillus paracasei Zhang: Cell wall biosynthesis
Organism: Lactobacillus paracasei Zhang
52 reactions and 40 genes.
Reactions are grouped by the subsystem they have in other AGORA2 strains.

- dTDP-4-amino-4,6-dideoxy-D-galactose <=> dTDP-3-oxo-4,6-dideoxy-D-glucose + Ammonium in the cytoplasm. dTDP-4-amino-4,6-dideoxy-D-glucose ammonia-lyase(dTDP-3-oxo-4,6-dideoxy-D-glucose-forming), encoded by LCAZH_RS02055 or WP_012490922.1.
- CMP + 2 H+ + Plasmenylethanolamine <=> 1-Alkenyl-2-acylglycerol + CDP-ethanolamine(1-) in the cytoplasm. R07384, encoded by LCAZH_RS06095 or WP_003565157.1. MetaNetX MNXR17268.
- N-Acetyl-beta-D-mannosaminyl-1,4-N-acetyl-D- glucosaminyldiphosphoundecaprenol + 45 CDPglycerol <=> 45 CMP + 45 H+ + Prenol-45n teichoic acid in the cytoplasm. CDP-glycerol polyglycerophosphate glycerophosphotransferase, no gene assigned. MetaNetX MNXR28650.
- 45 D-alanine + 45 ATP + Prenol-45n teichoic acid => 45 AMP + 45 H2O + 45 Diphosphate + Prenol-45n teichoic acid-alanine substituted in the cytoplasm. D-alanine-polyphosphoribitol ligase, encoded by LCAZH_RS03665 and LCAZH_RS03660 and (LCAZH_RS03670 or WP_003564027.1) and LCAZH_RS03675. MetaNetX MNXR28649.
- Peptidoglycan polymer (n-1 subunits) + Prenol-45n teichoic acid-alanine substituted <=> glycerol teichoic acid (n=45), linked, D-ala substituted + Undecaprenyl phosphate in the cytoplasm. Teichoic acid D-alanine substituted export, no gene assigned. MetaNetX MNXR28654.
- UDP-N-acetyl-alpha-D-glucosamine(2-) + Undecaprenyl phosphate => UMP + Undecaprenyl diphospho N-acetyl-glucosamine in the cytoplasm. UDP-N-acetylglucosamine:undecaprenylphosphate N-acetylglucosamine -1-phosphate transferase (EC 2.7.8.33), no gene assigned. MetaNetX MNXR81467.
- H2O + 30 UDP-N-acetyl-D-galactosamine(2-) + 30 UDPglucose <=> minor teichoic acid (acetylgalactosamine glucose phosphate, n=30) + 30 UDP + 30 UMP in the cytoplasm. Minor teichoic acid synthesis (n=30), no gene assigned. MetaNetX MNXR84311.
- 45 UDP-N-acetyl-D-galactosamine(2-) + 45 UDP-D-glucuronate <=> 45 H+ + teichuronic acid (GlcA + GalNac, 45 repeating unit) + 45 UDP + 45 UMP in the cytoplasm. teichuronic acid n=45 unlinked GalNAc-GlcA repeated, encoded by unknown genes and LCAZH_RS09345 and unknown genes. MetaNetX MNXR67395.
- UDP-N-acetylmuramoyl-L-alanyl-gamma-D-glutamyl-L-lysyl-D-alanyl-D-alanine + Undecaprenyl phosphate => Undecaprenyl-diphospho-N-acetylmuramoyl-L-alanyl-gamma-D-glutamyl-L-lysyl-D-alanyl-D-alanine + UMP in the cytoplasm. phospho-N-acetylmuramoyl-pentapeptide-transferase (gamma-glutamate) (EC 2.7.8.13), encoded by LCAZH_RS06095 or WP_003565157.1. MetaNetX MNXR55822.
- Undecaprenyl-diphospho-N-acetylmuramoyl-L-alanyl-gamma-D-glutamyl-L-lysyl-D-alanyl-D-alanine + UDP-N-acetyl-alpha-D-glucosamine(2-) => H+ + Undecaprenyl-diphospho-N-acetylmuramoyl-(N-acetylglucosamine)-L-alanyl-gamma-D-glutamyl-L-lysyl-D-alanyl-D-alanine + UDP in the cytoplasm. UDP-N-acetylglucosamine-N-acetylmuramyl-(pentapeptide)pyrophosphoryl-undecaprenol N-acetylglucosamine transferase (EC 2.4.1.227), encoded by LCAZH_RS06105 or WP_003565161.1. MetaNetX MNXR55984.
- ATP + Ammonium + Undecaprenyl-diphospho-N-acetylmuramoyl-(N-acetylglucosamine)-L-alanyl-gamma-D-glutamyl-L-lysyl-D-alanyl-D-alanine => ADP + H+ + phosphate + Undecaprenyl-diphospho-N-acetylmuramoyl-(N-acetylglucosamine)-L-alanyl-D-isoglutaminyl-L-lysyl-D-alanyl-D-alanine in the cytoplasm. glutamine synthetase (uaaGgla) (EC 6.3.1.2), encoded by LCAZH_RS07870. MetaNetX MNXR83020.
- Undecaprenyl phosphate + UDP-N-acetylmuramoyl-L-alanyl-D-glutamyl-meso-2,6-diaminopimeloyl-D-alanyl-D-alanine => Undecaprenyl-diphospho-N-acetylmuramoyl-L-alanyl-D-glutamyl-meso-2,6-diaminopimeloyl-D-alanyl-D-alanine + UMP in the cytoplasm. phospho-N-acetylmuramoyl-pentapeptide-transferase (meso-2,6-diaminopimelate) (EC 2.7.8.13), encoded by LCAZH_RS06095 or WP_003565157.1. MetaNetX MNXR4101.
- UDP-N-acetyl-alpha-D-glucosamine(2-) + Undecaprenyl-diphospho-N-acetylmuramoyl-L-alanyl-D-glutamyl-meso-2,6-diaminopimeloyl-D-alanyl-D-alanine => H+ + Undecaprenyl-diphospho-N-acetylmuramoyl-(N-acetylglucosamine)-L-ala-D-glu-meso-2,6-diaminopimeloyl-D-ala-D-ala + UDP in the cytoplasm. UDP-N-acetylglucosamine-N-acetylmuramyl-(pentapeptide)pyrophosphoryl-undecaprenol N-acetylglucosamine transferase (EC 2.4.1.227), encoded by WP_003565161.1 or LCAZH_RS06105. MetaNetX MNXR55985.
- ATP + Ammonium + Undecaprenyl-diphospho-N-acetylmuramoyl-(N-acetylglucosamine)-L-ala-D-glu-meso-2,6-diaminopimeloyl-D-ala-D-ala => ADP + H+ + phosphate + Undecaprenyl-diphospho-N-acetylmuramoyl-(N-acetylglucosamine)-L-alanyl-D-glutaminyl-meso-2,6-diaminopimeloyl-D-alanyl-D-alanine in the cytoplasm. glutamine synthetase (uaagmda) (EC 6.3.1.2), encoded by LCAZH_RS07870. MetaNetX MNXR83021.
- Peptidoglycan polymer (n-1 subunits) + H+ + Undecaprenyl-diphospho-N-acetylmuramoyl-(N-acetylglucosamine)-L-ala-D-glu-meso-2,6-diaminopimeloyl-D-ala-D-ala => Peptidoglycan polymer (n subunits) + CO2 + Undecaprenyl diphosphate in the cytoplasm. Peptidoglycan subunit synthesis, encoded by LCAZH_RS08235 or LCAZH_RS03740 or LCAZH_RS07075 or WP_020751570.1. MetaNetX MNXR67415.
- H2O + Undecaprenyl diphosphate => H+ + phosphate + Undecaprenyl phosphate in the cytoplasm. undecaprenyl-diphosphatase (EC 3.6.1.27), encoded by LCAZH_RS04195 or WP_013245556.1. MetaNetX MNXR55989.
- Peptidoglycan polymer (n-1 subunits) + Prenol-45n teichoic acid-glucose substituted <=> glycerol teichoic acid (n=45), linked, glucose substituted + Undecaprenyl phosphate in the cytoplasm. Teichoic acid glucose substituted export, no gene assigned. MetaNetX MNXR28653.
- Peptidoglycan polymer (n-1 subunits) + Prenol-45n teichoic acid <=> glycerol teichoic acid (n=45), linked, unsubstituted + Undecaprenyl phosphate in the cytoplasm. Teichoic acid unsubstituted export, no gene assigned. MetaNetX MNXR28652.
- Prenol-45n teichoic acid + 45 UDPglucose <=> 45 H+ + Prenol-45n teichoic acid-glucose substituted + 45 UDP in the cytoplasm. Polyglycerol-phosphate alpha-glucosyltransferase, encoded by LCAZH_RS04120 or LCAZH_RS04125 or WP_013245550.1 or WP_013245551.1. MetaNetX MNXR80491.
- Ethanolamine => Acetaldehyde + Ammonium in the cytoplasm. Ethanolamine ammonia-lyase (EC 4.3.1.7), encoded by LCAZH_RS05345 or WP_003566506.1. Rhea 15316; KEGG R00749; MetaNetX MNXR97968.
- Acetyl-CoA + D-Glucosamine 1-phosphate => N-Acetyl-D-glucosamine 1-phosphate + CoA + H+ in the cytoplasm. glucosamine-1-phosphate N-acetyltransferase (EC 2.3.1.157), encoded by 498216.5.2393_5_4.peg. MetaNetX MNXR2417.
- ATP + Ammonium + Undecaprenyl-diphospho-N-acetylmuramoyl-(N-acetylglucosamine)-L-alanyl-D-glutamyl-L-lysyl-D-alanyl-D-alanine => ADP + H+ + phosphate + Undecaprenyl-diphospho-N-acetylmuramoyl-(N-acetylglucosamine)-L-alanyl-D-glutaminyl-L-lysyl-D-alanyl-D-alanine in the cytoplasm. glutamine synthetase (uaaAgld) (EC 6.3.1.2), encoded by LCAZH_RS07870. MetaNetX MNXR83019.
- Glycerol 3-phosphate + fa6coa,Iso-C16:0 CoA Isohexadecanoyl-CoA <=> 1-hexadecanoyl-sn-glycerol 3-phosphate + CoA in the cytoplasm. Hexadecanoyl(palmitoyl)-glycerol-3-phosphate O-acyltransferase, encoded by WP_003565428.1 or (LCAZH_RS06725 and LCAZH_RS07685). MetaNetX MNXR80496.
- D-Glucosamine 1-phosphate <=> D-Glucosamine 6-phosphate in the cytoplasm. phosphoglucosamine mutase (EC 5.4.2.10), encoded by 498216.5.898_3.peg. MetaNetX MNXR4183.
- Glycerol 3-phosphate + Stearoyl-CoA (n-C18:0CoA) => 1-octadecanoyl-sn-glycerol 3-phosphate + CoA in the cytoplasm. Stearoyl-glycerol-3-phosphate O-acyltransferase, encoded by WP_003565428.1 or (LCAZH_RS06725 and LCAZH_RS07685). MetaNetX MNXR92341.
- Glycerol 3-phosphate + Tetradecanoyl-CoA (n-C14:0CoA) <=> 1-tetradecanoyl-sn-glycerol 3-phosphate + CoA in the cytoplasm. Tetradecanoyl-CoA(myristoyl)-glycerol-3-phosphate O-acyltransferase, encoded by WP_003565428.1 or (LCAZH_RS06725 and LCAZH_RS07685). MetaNetX MNXR28660.
- dTDP-4-dehydro-6-deoxy-alpha-D-glucose(2-) => dTDP-4-dehydro-6-deoxy-L-mannose(2-) in the cytoplasm. DTDP-4-Dehydrorhamnose 3, 5-Epimerase (EC 5.1.3.13), encoded by LCAZH_RS09505 or WP_013245901.1. MetaNetX MNXR74752.
- Myristoyllipoteichoic acid (n=24), linked, unsubstituted + 24 UDPglucose <=> 24 H+ + Myristoyllipoteichoic acid (n=24), linked, glucose substituted + 24 UDP in the cytoplasm. Myristoyl-lipoteichoic acid synthesis n=24 linked glucose substituted, encoded by LCAZH_RS04120 or LCAZH_RS04125 or WP_013245551.1 or WP_013245550.1. MetaNetX MNXR80535.
- Palmitoyllipoteichoic acid (n=24), linked, unsubstituted + 24 UDPglucose <=> 24 H+ + Palmitoyllipoteichoic acid (n=24), linked, glucose substituted + 24 UDP in the cytoplasm. Palmitoyl-lipoteichoic acid synthesis n=24 linked glucose substituted, encoded by LCAZH_RS04120 or LCAZH_RS04125 or WP_013245550.1 or WP_013245551.1. MetaNetX MNXR80534.
- Stearoyllipoteichoic acid (n=24), linked, unsubstituted + 24 UDPglucose <=> 24 H+ + Stearoyllipoteichoic acid (n=24), linked, glucose substituted + 24 UDP in the cytoplasm. Stearoyl-lipoteichoic acsd synthesis n=24 linked glucose substituted, encoded by LCAZH_RS04120 or LCAZH_RS04125 or WP_013245551.1 or WP_013245550.1. MetaNetX MNXR80536.
- Anteisopentadecanoyllipoteichoic acid (n=24), linked, unsubstituted + 24 UDPglucose <=> Anteisopentadecanoyllipoteichoic acid (n=24), linked, glucose substituted + 24 H+ + 24 UDP in the cytoplasm. Anteisopentadecanoyl-lipoteichoic acid synthesis n=24 linked glucose substituted, encoded by LCAZH_RS04120 or WP_013245551.1 or WP_013245550.1 or LCAZH_RS04125. MetaNetX MNXR80541.
- Anteisoheptadecanoyllipoteichoic acid (n=24), linked, unsubstituted + 24 UDPglucose <=> Anteisoheptadecanoyllipoteichoic acid (n=24), linked, glucose substituted + 24 H+ + 24 UDP in the cytoplasm. Anteisoheptadecanoyl-lipoteichoic acid synthesis n=24 linked glucose substituted, encoded by WP_013245551.1 or WP_013245550.1 or LCAZH_RS04125 or LCAZH_RS04120. MetaNetX MNXR80538.
- Isotetradecanoyllipoteichoic acid (n=24), linked, unsubstituted + 24 UDPglucose <=> 24 H+ + Isotetradecanoyllipoteichoic acid (n=24), linked, glucose substituted + 24 UDP in the cytoplasm. Isotetradecanoyl-lipoteichoic acid synthesis n=24 linked glucose substituted, encoded by LCAZH_RS04120 or LCAZH_RS04125 or WP_013245550.1 or WP_013245551.1. MetaNetX MNXR80539.
- Isopentadecanoyllipoteichoic acid (n=24), linked, unsubstituted + 24 UDPglucose <=> 24 H+ + Isopentadecanoyllipoteichoic acid (n=24), linked, glucose substituted + 24 UDP in the cytoplasm. Isopentadecanoyl-lipoteichoic acid synthesis n=24 linked glucose substituted, encoded by WP_013245551.1 or WP_013245550.1 or LCAZH_RS04125 or LCAZH_RS04120. MetaNetX MNXR80540.
- Isohexadecanoyllipoteichoic acid (n=24), linked, unsubstituted + 24 UDPglucose <=> 24 H+ + Isohexadecanoyllipoteichoic acid (n=24), linked, glucose substituted + 24 UDP in the cytoplasm. Isohexadecanoyl-lipoteichoic acid synthesis n=24 linked glucose substituted, encoded by LCAZH_RS04120 or LCAZH_RS04125 or WP_013245550.1 or WP_013245551.1. MetaNetX MNXR80542.
- Isoheptadecanoyllipoteichoic acid (n=24), linked, unsubstituted + 24 UDPglucose <=> 24 H+ + Isoheptadecanoyllipoteichoic acid (n=24), linked, glucose substituted + 24 UDP in the cytoplasm. Isoheptadecanoyl-lipoteichoic acid synthesis n=24 linked glucose substituted, encoded by LCAZH_RS04120 or WP_013245550.1 or WP_013245551.1 or LCAZH_RS04125. MetaNetX MNXR80537.
- 24 D-alanine + 24 ATP + Myristoyllipoteichoic acid (n=24), linked, unsubstituted => 24 AMP + 24 H2O + Myristoyllipoteichoic acid (n=24), linked, D-alanine substituted + 24 Diphosphate in the cytoplasm. Myristoyl-lipoteichoic acid synthesis n=24 unlinked D-alanine substituted, encoded by LCAZH_RS03675. MetaNetX MNXR94336.
- 24 D-alanine + 24 ATP + Palmitoyllipoteichoic acid (n=24), linked, unsubstituted => 24 AMP + 24 H2O + Palmitoyllipoteichoic acid (n=24), linked, D-alanine substituted + 24 Diphosphate in the cytoplasm. Palmitoyl-lipoteichoic acid synthesis n=24 unlinked D-alanine substituted, encoded by LCAZH_RS03675. MetaNetX MNXR28773.
- 24 D-alanine + 24 ATP + Stearoyllipoteichoic acid (n=24), linked, unsubstituted => 24 AMP + 24 H2O + 24 Diphosphate + Stearoyllipoteichoic acid (n=24), linked, D-alanine substituted in the cytoplasm. Stearoyl-lipoteichoic acid synthesis n=24 unlinked D-alanine substituted, encoded by LCAZH_RS03675. MetaNetX MNXR28775.
- Anteisopentadecanoyllipoteichoic acid (n=24), linked, unsubstituted + 24 D-alanine + 24 ATP => Anteisopentadecanoyllipoteichoic acid (n=24), linked, D-alanine substituted + 24 AMP + 24 H2O + 24 Diphosphate in the cytoplasm. Anteisopentadecanoyl-lipoteichoic acid synthesis n=24 unlinked D-alanine substituted, encoded by LCAZH_RS03675. MetaNetX MNXR80543.
- Anteisoheptadecanoyllipoteichoic acid (n=24), linked, unsubstituted + 24 D-alanine + 24 ATP => Anteisoheptadecanoyllipoteichoic acid (n=24), linked, D-alanine substituted + 24 AMP + 24 H2O + 24 Diphosphate in the cytoplasm. Anteisoheptadecanoyl-lipoteichoic acid synthesis n=24 unlinked D-alanine substituted, encoded by LCAZH_RS03675. MetaNetX MNXR28777.
- 24 D-alanine + 24 ATP + Isotetradecanoyllipoteichoic acid (n=24), linked, unsubstituted => 24 AMP + 24 H2O + Isotetradecanoyllipoteichoic acid (n=24), linked, D-alanine substituted + 24 Diphosphate in the cytoplasm. Isotetradecanoyl-lipoteichoic acid synthesis n=24 unlinked D-alanine substituted, encoded by LCAZH_RS03675. MetaNetX MNXR28778.
- 24 D-alanine + 24 ATP + Isopentadecanoyllipoteichoic acid (n=24), linked, unsubstituted => 24 AMP + 24 H2O + Isopentadecanoyllipoteichoic acid (n=24), linked, D-alanine substituted + 24 Diphosphate in the cytoplasm. Isopentadecanoyl-lipoteichoic acid synthesis n=24 unlinked D-alanine substituted, encoded by LCAZH_RS03675. MetaNetX MNXR28779.
- 24 D-alanine + 24 ATP + Isohexadecanoyllipoteichoic acid (n=24), linked, unsubstituted => 24 AMP + 24 H2O + Isohexadecanoyllipoteichoic acid (n=24), linked, D-alanine substituted + 24 Diphosphate in the cytoplasm. Isohexadecanoyl-lipoteichoic acid synthesis n=24 unlinked D-alanine substituted, encoded by LCAZH_RS03675. MetaNetX MNXR28781.
- 24 D-alanine + 24 ATP + Isoheptadecanoyllipoteichoic acid (n=24), linked, unsubstituted => 24 AMP + 24 H2O + Isoheptadecanoyllipoteichoic acid (n=24), linked, D-alanine substituted + 24 Diphosphate in the cytoplasm. Isoheptadecanoyl-lipoteichoic acid synthesis n=24 unlinked D-alanine substituted, encoded by LCAZH_RS03675. MetaNetX MNXR28776.
- H+ + NADPH + UDP-N-acetyl-3-O-(1-carboxyvinyl)-D-glucosamine => NADP+ + UDP-N-acetylmuramate in the cytoplasm. UDP-N-acetylenolpyruvoylglucosamine reductase (EC 1.1.1.158), encoded by WP_043925790.1 or LCAZH_RS04685. MetaNetX MNXR55988.
- L-alanine + ATP + UDP-N-acetylmuramate => ADP + H+ + phosphate + UDP-N-acetylmuramoyl-L-alanine in the cytoplasm. UDP-N-acetylmuramoyl-L-alanine synthetase (EC 6.3.2.8), encoded by LCAZH_RS08165. MetaNetX MNXR55986.
- ATP + D-Glutamate + UDP-N-acetylmuramoyl-L-alanine => ADP + H+ + phosphate + UDP-N-acetylmuramoyl-L-alanyl-D-glutamate in the cytoplasm. UDP-N-acetylmuramoyl-L-alanyl-D-glutamate synthetase (EC 6.3.2.9), encoded by WP_003565159.1 or LCAZH_RS06100. MetaNetX MNXR5205.
- ATP + L-lysine + UDP-N-acetylmuramoyl-L-alanyl-D-glutamate <=> ADP + H+ + phosphate + UDP-N-acetylmuramoyl-L-alanyl-alpha-D-glutamyl-L-lysine in the cytoplasm. UDP-N-acetylmuramoyl-L-alanyl-D-glutamate:L-lysine ligase, encoded by WP_003563879.1 or LCAZH_RS03385.
- meso-2,6-Diaminoheptanedioate + ATP + UDP-N-acetylmuramoyl-L-alanyl-D-glutamate => ADP + H+ + phosphate + UDP-N-acetylmuramoyl-L-alanyl-D-gamma-glutamyl-meso-2,6-diaminopimelate in the cytoplasm. UDP-N-acetylmuramoyl-L-alanyl-D-glutamyl-meso-2,6-diaminopimelate synthetase (EC 6.3.2.13), no gene assigned. MetaNetX MNXR5186.
- D-Alanyl-D-alanine + ATP + UDP-N-acetylmuramoyl-L-alanyl-D-gamma-glutamyl-meso-2,6-diaminopimelate => ADP + H+ + phosphate + UDP-N-acetylmuramoyl-L-alanyl-D-glutamyl-meso-2,6-diaminopimeloyl-D-alanyl-D-alanine in the cytoplasm. UDP-N-acetylmuramoyl-L-alanyl-D-glutamyl-meso-2,6-diaminopimeloyl-D-alanyl-D-alanine synthetase (EC 6.3.2.15), no gene assigned. MetaNetX MNXR5251.
- Farnesyl diphosphate + 8 Isopentenyl diphosphate => 8 Diphosphate + Undecaprenyl diphosphate in the cytoplasm. Undecaprenyl diphosphate synthase (EC 2.5.1.31), encoded by LCAZH_RS07525. MetaNetX MNXR55990.